Mismatch repair - Clostridium kluyveri NBRC 12016
KEGG pathway ckr03430
Organism: Clostridium kluyveri NBRC 12016 (Prokaryotes > Bacteria > Clostridia > Clostridium)
Derived from the reference map by orthology, which does not show that the pathway is active here.
Class: Genetic Information Processing > Replication and repair

Genes
  CKR_1464: hypothetical protein [K03555]
  CKR_2821: hypothetical protein [K07456]
  CKR_0493: hypothetical protein [K07456]
  CKR_1465: hypothetical protein [K03572]
  CKR_1363: hypothetical protein [K03657; EC 5.6.2.4]
  CKR_3072: hypothetical protein [K03657; EC 5.6.2.4]
  CKR_2240: hypothetical protein [K03657; EC 5.6.2.4]
  CKR_0533: hypothetical protein [K03657; EC 5.6.2.4]
  CKR_1638: hypothetical protein [K03657; EC 5.6.2.4]
  CKR_1125: hypothetical protein [K03601; EC 3.1.11.6]
  CKR_1126: hypothetical protein [K03602; EC 3.1.11.6]
  CKR_1879: hypothetical protein [K07462; EC 3.1.-.-]
  CKR_3451: hypothetical protein [K03111]
  CKR_P31: hypothetical protein [K03111]
  CKR_1045: hypothetical protein [K03111]
  CKR_3139: hypothetical protein [K02337; EC 2.7.7.7]
  CKR_1321: hypothetical protein [K03763; EC 2.7.7.7]
  CKR_0002: DNA polymerase III beta chain [K02338; EC 2.7.7.7]
  CKR_3380: hypothetical protein [K02343; EC 2.7.7.7]
  CKR_0806: hypothetical protein [K02340; EC 2.7.7.7]
  CKR_3354: hypothetical protein [K02341; EC 2.7.7.7]
  CKR_P20: hypothetical protein [K02342; EC 2.7.7.7]
  CKR_3071: hypothetical protein [K01972; EC 6.5.1.2]
  CKR_2036: hypothetical protein [K06223; EC 2.1.1.72]
  CKR_P10: hypothetical protein [K06223; EC 2.1.1.72]
  CKR_P33: hypothetical protein [K06223; EC 2.1.1.72]
  CKR_1751: hypothetical protein [K06223; EC 2.1.1.72]
  CKR_3440: hypothetical protein [K06223; EC 2.1.1.72]
  CKR_2910: hypothetical protein [K06223; EC 2.1.1.72]
